KBase model GCF_000189775.2, a genome-scale metabolic model of Thermoanaerobacterium xylanolyticum LX-11: subsystems with one or two reactions
The model file names no subsystems; reactions are grouped by the subsystem or pathway that their identifiers have in BiGG, VMH, KEGG or MetaCyc, so a group may be only a fragment of its pathway.

- L-Lysine + H+ → CO2 + Cadaverine in the cytosol. L-lysine carboxy-lyase (cadaverine-forming) (EC 4.1.1.18), encoded by THEXY_RS05825 and THEXY_RS00895.
- 2-Oxo-6-aminocaproate → H2O + H+ + delta1-Piperideine-2-carboxylate in the cytosol. 6-Amino-2-oxohexanoate cyclation, no gene assigned.
Subsystem: Lysine degradation

- S-Ribosylhomocysteine → Homocysteine + 4-5-dihydroxy-2-3-pentanedione in the cytosol. S-ribosylhomocysteine lyase (EC 4.4.1.21), encoded by THEXY_RS03705.
Subsystem: S-adenosyl-L-methionine cycle I

- ATP + D-fructose-6-phosphate ⇌ ADP + H+ + D-fructose-1,6-bisphosphate in the cytosol. ATP:D-fructose-6-phosphate 1-phosphotransferase (EC 2.7.1.11), encoded by THEXY_RS04965 and THEXY_RS03295.
- D-fructose-1,6-bisphosphate ⇌ Glycerone-phosphate + Glyceraldehyde3-phosphate in the cytosol. D-fructose-1,6-bisphosphate D-glyceraldehyde-3-phosphate-lyase (glycerone-phosphate-forming) (EC 4.1.2.13), encoded by THEXY_RS11135.
Subsystem: Methane metabolism

- H2O + LACT ⇌ D-Glucose + Galactose in the cytosol. Lactose galactohydrolase (EC 3.2.1.108, 3.2.1.23), encoded by THEXY_RS10290.
- NAD + D-mannitol-1-phosphate ⇌ NADH + H+ + D-fructose-6-phosphate in the cytosol. D-Mannitol-1-phosphate:NAD+ 5-oxidoreductase (EC 1.1.1.17), encoded by THEXY_RS04900.
Subsystem: Alternate Carbon Metabolism

- H2O + PPi → 2 Phosphate + H+ in the cytosol. diphosphate phosphohydrolase (EC 3.6.1.1), encoded by THEXY_RS01195.
Subsystem: (aminomethyl)phosphonate degradation

- H2S2O3 + O-Acetyl-L-serine + trdrd → Acetate + H+ + Sulfite + L-Cysteine + trdox in the cytosol. O3-acetyl-L-serine:thiosulfate 2-amino-2-carboxyethyltransferase (reducing, L-cysteine-forming) (EC 2.5.1.47, 2.5.1.49), encoded by THEXY_RS03090.
Subsystem: Cysteine Metabolism

- ATP + Acetate ⇌ ADP + Acetylphosphate in the cytosol. ATP:acetate phosphotransferase (EC 2.7.2.1, 2.7.2.15), encoded by THEXY_RS06995.
- Phosphate + Acetyl-CoA ⇌ CoA + Acetylphosphate in the cytosol. acetyl-CoA:phosphate acetyltransferase (EC 2.3.1.8), encoded by THEXY_RS07000.
Subsystem: Taurine and hypotaurine metabolism

- H2O [cytosol] → H2O [extracellular space]. H2Ot5, no gene assigned.
Subsystem: Transport, Vacuolar

- S-Dihydroorotate + Menaquinone 8 → Orotate + Menaquinol 8 in the cytosol. dihydroorotic acid (menaquinone-8) (EC 1.3.3.1), encoded by THEXY_RS07200 and THEXY_RS07205 and THEXY_RS06270.
Subsystem: Purine and Pyrimidine Biosynthesis

- NAD + CoA + Acetaldehyde ⇌ NADH + Acetyl-CoA + H+ in the cytosol. acetaldehyde:NAD+ oxidoreductase (CoA-acetylating) (EC 1.2.1.10), encoded by THEXY_RS11680.
- 2-Oxoglutarate + L-Phenylalanine ⇌ L-Glutamate + Phenylpyruvate in the cytosol. L-Phenylalanine:2-oxoglutarate aminotransferase (EC 2.6.1.1, 2.6.1.5, 2.6.1.57), encoded by THEXY_RS02375.
Subsystem: Phenylalanine metabolism

- UDP-N-acetyl-D-mannosamine + Undecaprenyl diphospho N-acetyl-glucosamine ⇌ UDP + N-Acetyl-beta-D-mannosaminyl-1,4-N-acetyl-D- glucosaminyldiphosphoundecaprenol in the cytosol. UDP-N-acetyl-D-mannosamine:N-acetyl-beta-D-glucosaminyldiphosphoundecaprenol beta-1,4-N-acetylmannosaminyltransferase (EC 2.4.1.187), encoded by THEXY_RS02240.
Subsystem: poly(ribitol phosphate) wall teichoic acid biosynthesis I (B. subtilis)

- Glycerol [cytosol] ⇌ Glycerol [extracellular space]. glycerol transport in/out via diffusion reversible, encoded by THEXY_RS02540.
Subsystem: glycerol degradation I

- Isopentenyldiphosphate + all-trans-Hexaprenyl diphosphate → PPi + H+ + all-trans-Heptaprenyl diphosphate in the cytosol. trans-hexaprenyltranstransferase (EC 2.5.1.-, 2.5.1.30), encoded by THEXY_RS08410 and THEXY_RS08405.
Subsystem: Teichoic acid biosynthesis

- Glycerol-3-phosphate + strcoa → CoA + 1-octadecanoyl-sn-glycerol 3-phosphate in the cytosol. acyl-CoA:sn-glycerol-3-phosphate 1-O-acyltransferase (EC 2.3.1.15), encoded by THEXY_RS06980 and THEXY_RS06975 and THEXY_RS05615.
Subsystem: superpathway of phospholipid biosynthesis I (bacteria)

- Sedoheptulose 1,7-bisphosphate ⇌ Glycerone-phosphate + D-Erythrose4-phosphate in the cytosol. Sedoheptulose 1,7-bisphosphate D-glyceraldehyde-3-phosphate-lyase (EC 4.1.2.-, 4.1.2.13), encoded by THEXY_RS11135.
- D-fructose-6-phosphate + Glyceraldehyde3-phosphate ⇌ D-Xylulose5-phosphate + D-Erythrose4-phosphate in the cytosol. D-Fructose 6-phosphate:D-glyceraldehyde-3-phosphate glycolaldehyde transferase (EC 2.2.1.1), encoded by THEXY_RS07470.
Subsystem: Carbon fixation in photosynthetic organisms

- NAD + L-Inositol ⇌ NADH + H+ + 2-Inosose in the cytosol. myo-Inositol:NAD+ 2-oxidoreductase (EC 1.1.1.18), encoded by THEXY_RS02840.
Subsystem: Streptomycin biosynthesis

- ATP + NH3 + Undecaprenyl-diphospho-N-acetylmuramoyl-(N-acetylglucosamine)-L-alanyl-D-glutamyl-L-lysyl-D-alanyl-D-alanine → ADP + Phosphate + H+ + Undecaprenyl-diphospho-N-acetylmuramoyl-(N-acetylglucosamine)-L-alanyl-D-glutaminyl-L-lysyl-D-alanyl-D-alanine in the cytosol. Undecaprenyl-diphospho-N-acetylmuramoyl-(N-acetylglucosamine)- (EC 6.3.1.2), encoded by THEXY_RS08425.
Subsystem: Peptidoglycan Metabolism

- Tartrate → H2O + Oxaloacetate in the cytosol. (R,R)-tartrate hydro-lyase (oxaloacetate-forming) (EC 4.2.1.32), encoded by THEXY_RS00385 or THEXY_RS00380.
- 4-Hydroxy-2-oxoglutarate ⇌ Pyruvate + Glyoxalate in the cytosol. 4-hydroxy-2-oxoglutarate glyoxylate-lyase (pyruvate-forming) (EC 4.1.3.16, 4.1.3.42), encoded by THEXY_RS10840 and THEXY_RS04960.
Subsystem: Glyoxylate and dicarboxylate metabolism

- Fumarate + 2-Methylnaphthalene → Naphthyl-2-methyl-succinic acid in the cytosol. rxn04712 (EC 4.1.99.-), encoded by THEXY_RS11670 and THEXY_RS05195.
Subsystem: Naphthalene degradation

- ATP + Lipoate ⇌ PPi + Lipoyl-AMP in the cytosol. ATP:lipoate adenylyltransferase (EC 2.7.7.63), encoded by THEXY_RS04745.
Subsystem: Lipoic acid metabolism

- 2 H+ + 2 O2- → O2 + H2O2 in the cytosol. Superoxide:superoxide oxidoreductase (EC 1.15.1.1), encoded by THEXY_RS08220 or THEXY_RS08220.
Subsystem: superoxide radicals degradation

- H2O + GTP → Formate + H+ + 7,8-Dihydroneopterin 3'-triphosphate in the cytosol. GTP 7,8-8,9-dihydrolase (EC 3.5.4.16), encoded by THEXY_RS01465.
- 1-4-Dihydroxy-2-naphthoate + Farnesylfarnesylgeraniol → CO2 + PPi + 2-Demethylmenaquinol 8 in the cytosol. 1,4-dihydroxy-2-naphthoate octaprenyltransferase (EC 2.5.1.74), no gene assigned.
Subsystem: superpathway of chorismate metabolism

- NADH [cytosol] + 4.5 H+ [cytosol] + Ubiquinone-8 [cytosol] ⇌ NAD [cytosol] + 3.5 H+ [extracellular space] + Ubiquinol-8 [cytosol]. NADH dehydrogenase (ubiquinone-8 & 3.5 protons) (EC 1.6.5.3), encoded by THEXY_RS04650.
Subsystem: Oxidoreduction of electron transfer metabolites

- Isopentenyldiphosphate + Farnesyldiphosphate → PPi + H+ + trans,trans,cis-Geranylgeranyl diphosphate in the cytosol. Farnesyl diphosphate:Isopentenyl diphosphate farnesyl cistransferase (EC 2.5.1.-), encoded by THEXY_RS06645 and THEXY_RS07425.
Subsystem: rubber biosynthesis

- Phosphoenolpyruvate + Glycerone ⇌ Pyruvate + Glycerone-phosphate in the cytosol. Phosphoenolpyruvate:glycerone phosphotransferase (EC 2.7.1.121), encoded by THEXY_RS02580 or THEXY_RS02580 or THEXY_RS02575 or THEXY_RS02570.
Subsystem: glycerol degradation V

- H2O + Cys-Gly ⇌ Glycine + L-Cysteine in the cytosol. L-cysteinylglycine dipeptidase (EC 3.4.11.1, 3.4.11.2, 3.4.11.23), encoded by THEXY_RS01845 or (THEXY_RS06025 and THEXY_RS04410) or THEXY_RS08400.
- L-Glutamate + Cys-Gly → H2O + GSH in the cytosol. glutathione gamma-glutamylaminopeptidase (EC 2.3.2.2, 3.4.19.13), no gene assigned.
Subsystem: Glutathione metabolism

- NAD + 6-Phospho-D-gluconate ⇌ NADH + CO2 + D-Ribulose5-phosphate in the cytosol. rxn11040 (EC 1.1.1.343, 1.1.1.44), encoded by THEXY_RS10335.
Subsystem: heterolactic fermentation

- ADP [cytosol] + Phosphate [cytosol] + 4 H+ [extracellular space] ⇌ H2O [cytosol] + ATP [cytosol] + 3 H+ [cytosol]. F(1)-ATPase (EC 3.6.3.14, 7.1.2.2), encoded by THEXY_RS09275 and THEXY_RS09260 and THEXY_RS09270 and THEXY_RS09255 and THEXY_RS09265.
Subsystem: ATP biosynthesis

- L-Alanine ⇌ D-Alanine in the cytosol. alanine racemase (EC 5.1.1.1), encoded by THEXY_RS02210.
- ATP + 2 D-Alanine → ADP + Phosphate + H+ + Ala-Ala in the cytosol. D-AlanineD-Alanine ligase (ADP-forming) (EC 6.3.2.4), no gene assigned.
Subsystem: D-Alanine metabolism

- NADH + H+ + Ubiquinone-8 → NAD + Ubiquinol-8 in the cytosol. dihydronicotinamide adenine dinucleotide-coenzyme Q reductase (EC 1.6.5.2, 1.6.5.3, 1.6.5.9), encoded by THEXY_RS08415.
Subsystem: aerobic respiration I (cytochrome c)

- Isopentenyldiphosphate + Geranylgeranyl diphosphate → PPi + H+ + pendp in the cytosol. geranylgeranyl-diphosphate:isopentenyl-diphosphate transtransferase (EC 2.5.1.81), encoded by THEXY_RS08405 or THEXY_RS08410.
Subsystem: ophiobolin F biosynthesis

- UDP-N-acetylglucosamine + Undecaprenylphosphate ⇌ UMP + Undecaprenyl diphospho N-acetyl-glucosamine in the cytosol. UDP-N-acetyl-D-glucosamine:undecaprenyl-phosphate N-acetyl-D-glucosamine phosphotransferase (EC 2.7.8.33), encoded by THEXY_RS06165 and THEXY_RS11065.
Subsystem: enterobacterial common antigen biosynthesis

- Isopentenyldiphosphate + pendp → PPi + H+ + all-trans-Hexaprenyl diphosphate in the cytosol. PPTT (EC 2.5.1.-, 2.5.1.33), encoded by THEXY_RS08405 or THEXY_RS08410.
Subsystem: Quinone Biosynthesis

- ATP + Glycerol ⇌ ADP + H+ + Glycerol-3-phosphate in the cytosol. ATP:glycerol 3-phosphotransferase (EC 2.7.1.30), encoded by THEXY_RS02545.
- NAD + Glycerol ⇌ NADH + H+ + D-Glyceraldehyde in the cytosol. Glycerol:NAD+ oxidoreductase (EC 1.1.1.-, 1.1.1.1, 1.1.1.21), encoded by THEXY_RS07900 and THEXY_RS01975 and THEXY_RS11680.
Subsystem: Glycerolipid metabolism

- Phosphate [extracellular space] + 3 Na+ [extracellular space] ⇌ Phosphate [cytosol] + 3 Na+ [cytosol]. phosphate transport in/out via three Na+ symporter (EC 2.A.58.-.-), encoded by THEXY_RS02425.
- Ca2+ [extracellular space] + H+ [cytosol] → Ca2+ [cytosol] + H+ [extracellular space]. calcium transport in/out via proton antiporter (EC 2.A.19.-.-), no gene assigned.
Subsystem: Transport, extracellular

- 2-Inosose → H2O + DKDI in the cytosol. 2,4,6/3,5-Pentahydroxycyclohexanone hydro-lyase (EC 4.2.1.44), encoded by THEXY_RS02830.
Subsystem: Inositol phosphate metabolism

- L-Aspartate + H+ → CO2 + beta-Alanine in the cytosol. L-aspartate 1-carboxy-lyase (beta-alanine-forming) (EC 4.1.1.11, 4.1.1.15), encoded by THEXY_RS09765.
- ATP + beta-Alanine + Pantoate → PPi + AMP + 2 H+ + PAN in the cytosol. (R)-Pantoate:beta-alanine ligase (AMP-forming) (EC 6.3.2.1), encoded by THEXY_RS09760.
Subsystem: beta-Alanine metabolism

- ATP + CoA + ocdca → PPi + AMP + H+ + strcoa in the cytosol. acyl-coenzyme A ligase (EC 6.2.1.3), encoded by THEXY_RS02815.
- ATP + CoA + Myristic acid → PPi + AMP + H+ + Myristoyl-CoA in the cytosol. acyl-coenzyme A ligase (EC 6.2.1.3), encoded by THEXY_RS02815.
Subsystem: long-chain fatty acid activation

- CO2 + H+ + Succinyl-CoA + Reducedferredoxin ⇌ CoA + 2-Oxoglutarate + Oxidizedferredoxin in the cytosol. 2-oxoglutarate synthase (rev) (EC 1.2.7.3), encoded by (THEXY_RS08320 and THEXY_RS08255 and THEXY_RS11435 and THEXY_RS02065) or (THEXY_RS08245 and THEXY_RS02075 and THEXY_RS08310) or (THEXY_RS11440 and THEXY_RS02070 and THEXY_RS08315 and THEXY_RS08250) or (THEXY_RS02060 and THEXY_RS08325 and THEXY_RS08260).
Subsystem: Central Metabolism

- H+ [extracellular space] + K+ [cytosol] ⇌ H+ [cytosol] + K+ [extracellular space]. potassium transport out via proton antiport (EC 2.A.37.-.-), encoded by THEXY_RS04805 and THEXY_RS04800.
Subsystem: Channel-type facilitator

- Isochorismate → Pyruvate + SALC in the cytosol. isochorismate pyruvate-lyase (salicylate-forming) (EC 4.2.99.21), encoded by THEXY_RS11670 and THEXY_RS05195.
Subsystem: Biosynthesis of siderophore group nonribosomal peptides

- AMP + Triphosphate ⇌ ADP + PPi in the cytosol. adenylate kinase (Inorganic triphosphate), encoded by THEXY_RS01840.
Subsystem: Nucleotide Metabolism

- S-Dihydroorotate + Ubiquinone-8 → Orotate + Ubiquinol-8 in the cytosol. (S)-dihydroorotate:quinone oxidoreductase (EC 1.3.3.1, 1.3.5.2), encoded by THEXY_RS06270 and THEXY_RS07205 and THEXY_RS07200.
Subsystem: superpathway of histidine, purine, and pyrimidine biosynthesis

- K+ [extracellular space] ⇌ K+ [cytosol]. Potassium uptake (EC 1.A.1.-.-), encoded by THEXY_RS12060.
Subsystem: Transport, Outer Membrane Porin

- ATP + Sedoheptulose7-phosphate ⇌ ADP + H+ + Sedoheptulose 1,7-bisphosphate in the cytosol. ATP:Sedoheptulose 7-phosphate 1-phosphotransferase (EC 2.7.1.11), encoded by THEXY_RS04965 and THEXY_RS03295.
Subsystem: sedoheptulose bisphosphate bypass

- NADP + D-glucose-6-phosphate ⇌ NADPH + H+ + 6-phospho-D-glucono-1-5-lactone in the cytosol. D-glucose-6-phosphate:NADP+ 1-oxidoreductase (EC 1.1.1.363, 1.1.1.49), encoded by THEXY_RS05690.
Subsystem: pentose phosphate pathway (oxidative branch) I

- Phosphoenolpyruvate [cytosol] + CELB [extracellular space] ⇌ Pyruvate [cytosol] + cellobiose 6-phoshate [cytosol]. cellobiose transport via PEP:Pyr PTS, encoded by (THEXY_RS02850 and THEXY_RS10120 and THEXY_RS10130 and THEXY_RS02865 and THEXY_RS03745) or (THEXY_RS03740 and THEXY_RS10135 and THEXY_RS02860).
Subsystem: Transport, periplasmatic

- ATP + CoA + octadecenoate → PPi + AMP + Octadecenoyl-CoA in the cytosol. fatty-acid--CoA ligase (octadecenoate), encoded by THEXY_RS02815.
Subsystem: Fatty acid activation

- NAD + CoA + Propanal ⇌ NADH + H+ + Propionyl-CoA in the cytosol. propanal:NAD+ oxidoreductase (CoA-acylating) (EC 1.2.1.-, 1.2.1.87), encoded by THEXY_RS10615.
Subsystem: Xylene degradation

- 2-Hydroxymuconate → 4-Oxalocrotonate in the cytosol. 4-oxalocrotonate tautomerase (EC 5.3.2.-, 5.3.2.6), encoded by THEXY_RS08750.
Subsystem: Benzoate degradation

- NAD + CoA + 4MOP → NADH + CO2 + Isovaleryl-CoA in the cytosol. 4-methyl-2-oxopentanoate:NAD+ oxidoreductase (CoA-mehtylpropanoylating) (EC 1.2.1.25), no gene assigned.
Subsystem: L-leucine degradation I

- NAD + CoA + 3MOP → NADH + CO2 + 2-Methylbutyryl-CoA in the cytosol. (S)-3-methyl-2-oxopentanoate:NAD+ 2-oxidoreductase (CoA-methylbutanoylating) (EC 1.2.1.-, 1.2.1.25), no gene assigned.
Subsystem: L-isoleucine degradation I

- NAD + 2-Isopropylmalate → NADH + CO2 + 4MOP in the cytosol. 3-isopropylmalate dehydrogenase, no gene assigned.
Subsystem: Valine, leucine, and isoleucine metabolism

- Pyruvate + L-Aspartate4-semialdehyde → 2 H2O + H+ + Dihydrodipicolinate in the cytosol. L-Aspartate-4-semialdehyde hydro-lyase (adding pyruvate and cyclizing) (EC 4.2.1.52), no gene assigned.
Subsystem: L-lysine biosynthesis I

- H2O + NADP + p-Hydroxybenzaldehyde → NADPH + 2 H+ + 4-Hydroxybenzoate in the cytosol. 4-Hydroxybenzaldehyde:NADP+ oxidoreductase (EC 1.2.1.7), no gene assigned.
Subsystem: Toluene degradation

- 2 H2O + NADP + Octadecenoyl-CoA → NADPH + O2 + 2 H+ + strcoa in the cytosol. stearoyl-CoA desaturase (n-C18:0CoA -> n-C18:1CoA), no gene assigned.
Subsystem: Fatty Acid Metabolism

- 8 NADH + NADP + 9 Acetyl-CoA + 8 H2O2 + 8 H+ → 8 H2O + 8 NAD + NADPH + 8 O2 + 8 CoA + Octadecenoyl-CoA in the cytosol. Fatty acid oxidation (double bond on even num. carbon), peroxisomal, no gene assigned.
Subsystem: Fatty Acid Degradation